Sulfur metabolism in an organism or community that the file does not name
Subsystem of UTEX (1) (iGEM-IISERP/Dry-Lab-2021), a genome-scale metabolic model of an organism or community that the file does not name. It holds 4 reactions and 3 genes.
The model file names no subsystems; reactions are grouped by the subsystem or pathway that their identifiers have in BiGG, VMH, KEGG or MetaCyc, so a group may be only a fragment of its pathway.

- HCN + H2S2O3 <-> Sulfite + Thiocyanate in the cytoplasm. thiosulfate:cyanide sulfurtranserase (EC 2.8.1.1), encoded by M744_04110 or M744_08040.
- AMP + Oxidized glutathione + Sulfite <-> 2 GSH + APS in the cytoplasm. AMP,sulfite:glutathione-disulfide oxidoreductase (EC 1.8.4.9), encoded by M744_03705.
- FADH2 + APS -> AMP + FAD + Sulfite in the cytoplasm. AMP,sulfite:(FAD) oxidoreductase (EC 1.8.99.2), encoded by M744_03705.
- 3-phosphoadenylylsulfate + trdrd -> Adenosine 3-5-bisphosphate + Sulfite + trdox in the cytoplasm. adenosine 3',5'-bisphosphate,sulfite:oxidized-thioredoxin oxidoreductase (EC 1.8.4.8), encoded by M744_03705.